AGORA2 Klebsiella pneumoniae subsp pneumoniae KPNIH17: Vitamin B12 metabolism
Organism: Klebsiella pneumoniae subsp pneumoniae KPNIH17
38 reactions and 35 genes.
Reactions are grouped by the subsystem they have in other AGORA2 strains.

reaction | equation | compartment | EC | gene rule | PMID
Cobinamide adenyltransferase | ATP + Cobinamide + proton <=> Adenosyl cobinamide + triphosphate(5-) | cytoplasm | 2.5.1.17 | KPNIH17_RS07365 | -
adenosylcobinamide amidohydrolase | adenosyl-cobyric acid + 1-Aminopropan-2-ol <=> Adenosyl cobinamide + Water | cytoplasm | 3.5.1.90 | WP_002898593.1 | -
Adenosyl cobinamide kinase | Adenosyl cobinamide + ATP => Adenosyl cobinamide phosphate + ADP + proton | cytoplasm | 2.7.1.156 | KPNIH17_RS19640 or WP_002912697.1 or KPNIH17_RS18795 or WP_002888368.1 | -
Adenosyl cobinamide phosphate guanyltransferase | Adenosyl cobinamide phosphate + GTP + proton => Adenosine-GDP-cobinamide + Diphosphate | cytoplasm | 2.7.1.156 | 1128951.3.1611_35.peg | -
Adenosylcobalamin 5-phosphate synthase | Adenosine-GDP-cobinamide + N1-(alpha-D-ribosyl)-5,6-dimethylbenzimidazole => Adenosylcobalamin + GMP + proton | cytoplasm | 3.1.3.73 | 1128951.3.2259_37.peg | -
cob(I)alamin adenosyltransferase | ATP + Cob(I)alamin + proton <=> Adenosylcobalamin + triphosphate(5-) | cytoplasm | 2.5.1.17 | - | -
Adenosyl cobinamide kinase (GTP) | Adenosyl cobinamide + GTP => Adenosyl cobinamide phosphate + GDP + proton | cytoplasm | 2.7.1.156 | KPNIH17_RS19640 or WP_002912697.1 or KPNIH17_RS18795 or WP_002888368.1 | -
NADH cobIIalamin oxidoreductase | 2 Cob(I)alamin + proton + Nicotinamide adenine dinucleotide <=> 2 Cob(II)alamin + Nicotinamide adenine dinucleotide - reduced | cytoplasm | 1.16.1.4 | KPNIH17_RS17510 | -
precorrin-3B C17-methyltransferase | S-Adenosyl-L-methionine + cobalt-precorrin 3 => S-Adenosyl-L-homocysteine + cobalt-precorrin 4 | cytoplasm | 2.1.1.131 | 1128951.3.1620_9.peg or 1128951.3.1621_9.peg | -
S adenosyl L methionine precorrin 1 C methyltransferase | S-Adenosyl-L-methionine + Precorrin 1 <=> S-Adenosyl-L-homocysteine + dihydrosirohydrochlorin | cytoplasm | - | KPNIH17_RS19915 or KPNIH17_RS17265 | -
S adenosyl L methionine uroporphyrinogen III C methyltransferase | S-Adenosyl-L-methionine + Uroporphyrinogen III <=> S-Adenosyl-L-homocysteine + proton + Precorrin 1 | cytoplasm | - | KPNIH17_RS19915 or KPNIH17_RS17265 | -
precorrin-2 C20-methyltransferase | S-Adenosyl-L-methionine + dihydrosirohydrochlorin => S-Adenosyl-L-homocysteine + proton + Precorrin 3 A | cytoplasm | 2.1.1.130 | 1128951.3.1617.peg | -
sirohydrochlorin dehydrogenase (NAD) | dihydrosirohydrochlorin + Nicotinamide adenine dinucleotide => proton + Nicotinamide adenine dinucleotide - reduced + sirohydrochlorin | cytoplasm | 1.3.1.76, 2.1.1.107 | 1128951.3.1555_1_2.peg or 1128951.3.1555_1_2.peg or 1128951.3.2104_1.peg or 1128951.3.2104_1.peg | -
sirohydrochlorin cobaltochelatase, irreversible | Co2+ + sirohydrochlorin => cobalt-precorrin 2 + proton | cytoplasm | 4.99.1.3 | 1128951.3.1618_3.peg | -
sirohydrochlorin ferrochelatase | Fe2+ + sirohydrochlorin => 3 proton + Siroheme | cytoplasm | 2.1.1.107, 1.3.1.76, 4.99.1.4 | KPNIH17_RS17265 or KPNIH17_RS19915 or KPNIH17_RS19605 | -
precorrin-4 C11-methyltransferase | S-Adenosyl-L-methionine + cobalt-precorrin 4 => S-Adenosyl-L-homocysteine + cobalt-precorrin 5 + proton | cytoplasm | 2.1.1.133 | - | -
precorrin-5 C1-methyltransferase | S-Adenosyl-L-methionine + cobalt-precorrin 5 + Water => Acetaldehyde + S-Adenosyl-L-homocysteine + cobalt-precorrin 6 + proton | cytoplasm | 2.1.1.- | - | -
precorrin-6A reductase | cobalt-precorrin 6 + proton + Nicotinamide adenine dinucleotide phosphate - reduced => cobalt-dihydro-precorrin 6 + Nicotinamide adenine dinucleotide phosphate | cytoplasm | 1.3.1.54 | 1128951.3.1619_15.peg | -
precorrin-6Y C5,15-methyltransferase (decarboxylating) | 2 S-Adenosyl-L-methionine + cobalt-dihydro-precorrin 6 => 2 S-Adenosyl-L-homocysteine + Carbon dioxide + cobalt-precorrin 8 + proton | cytoplasm | 2.1.1.132 | 1128951.3.1624_21.peg | -
precorrin-8X methylmutase | cobalt-precorrin 8 <=> Cobyrinate | cytoplasm | 5.4.1.2 | 1128951.3.1626_24.peg | -
Cob(II)yrinate a,c-diamide synthase (glutamine-hydrolysing) | 2 ATP + Cobyrinate + 2 L-glutamine + Water => 2 ADP + Cob(II)yrinate a,c diamide + 2 L-glutamate + proton + Diphosphate | cytoplasm | 6.3.1.- | 1128951.3.1628_27.peg | -
cob(II)yrinic acid a,c-diamide reductase | 2 Cob(II)yrinate a,c diamide + Nicotinamide adenine dinucleotide - reduced => 2 Cob(I)yrinate a,c diamide + proton + Nicotinamide adenine dinucleotide | cytoplasm | 1.16.8.1 | - | -
cob(I)yrinic acid a,c-diamide adenosyltransferase | ATP + Cob(I)yrinate a,c diamide + proton => Adenosyl cobyrinate diamide + triphosphate(5-) | cytoplasm | 2.5.1.17 | 1128951.3.2059_30.peg or 1128951.3.4142_31.peg or 1128951.3.798_30.peg | -
adenosylcobyric acid synthase (glutamine-hydrolysing) | Adenosyl cobyrinate diamide + 4 ATP + 4 L-glutamine + 4 Water => adenosyl-cobyric acid + 4 ADP + 4 L-glutamate + 4 proton + 4 hydrogenphosphate | cytoplasm | 6.3.5.10 | 1128951.3.1612.peg | -
adenosylcobinamide-phosphate synthase | adenosyl-cobyric acid + 1-Aminopropan-2-ol + ATP => Adenosyl cobinamide + ADP + proton + hydrogenphosphate | cytoplasm | 6.3.1.10 | 1128951.3.3637.peg | -
adenosylcobinamide-phosphate synthase | adenosyl-cobyric acid + D-1-Aminopropan-2-ol O-phosphate + ATP => Adenosyl cobinamide phosphate + ADP + proton + hydrogenphosphate | cytoplasm | 6.3.1.10 | 1128951.3.1627_33.peg | -
Precorrin-5 C1-methyltransferase, step 2 | S-Adenosyl-L-methionine + Cobalt-precorrin-5b => S-Adenosyl-L-homocysteine + cobalt-precorrin 6 | cytoplasm | - | 1128951.3.1625_13.peg | -
Oxygen Independent coproporphyrinogen-III oxidase | 2 S-Adenosyl-L-methionine + Coproporphyrinogen III => 2 Carbon dioxide + 2 5-Deoxyadenosine + 2 L-methionine + Protoporphyrinogen IX | cytoplasm | 1.3.99.22 | KPNIH17_RS08605 | -
protoporphyrinogen oxidase (anaerobic) | 3 Fumarate + Protoporphyrinogen IX => Protoporphyrin + 3 Succinate | cytoplasm | 1.3.3.4 | KPNIH17_RS04995 | -
L threonine kinase | ATP + L-threonine => ADP + proton + L-Threonine O-3-phosphate | cytoplasm | 2.7.1.177 | - | -
threonine-phosphate decarboxylase | proton + L-Threonine O-3-phosphate => D-1-Aminopropan-2-ol O-phosphate + Carbon dioxide | cytoplasm | 4.1.1.81 | 1128951.3.2050.peg | -
precorrin-3B C17-methyltransferase | S-Adenosyl-L-methionine + Precorrin 3B => S-Adenosyl-L-homocysteine + 3 proton + Precorrin 4 | cytoplasm | 2.1.1.131 | 1128951.3.1620_9.peg or 1128951.3.1621_9.peg | -
precorrin-4 C11-methyltransferase | S-Adenosyl-L-methionine + Precorrin 4 => S-Adenosyl-L-homocysteine + proton + Precorrin 5 | cytoplasm | 2.1.1.133 | 1128951.3.1622.peg | -
precorrin-6A reductase | proton + Nicotinamide adenine dinucleotide phosphate - reduced + Precorrin 6A => Nicotinamide adenine dinucleotide phosphate + Precorrin 6B | cytoplasm | 1.3.1.54 | 1128951.3.1619_15.peg | -
precorrin-6Y C5,15-methyltransferase (decarboxylating) | 2 S-Adenosyl-L-methionine + Precorrin 6B => 2 S-Adenosyl-L-homocysteine + Carbon dioxide + 2 proton + Precorrin 8 | cytoplasm | 2.1.1.132 | 1128951.3.1623_17.peg | -
precorrin-8X methylmutase | proton + Precorrin 8 => Hydrogenobyrinate | cytoplasm | 5.4.1.2 | 1128951.3.1626_24.peg | -
Hydrogenobyrinate  <=> Hydrogenobyrinate a,c diamide | 2 ATP + 2 L-glutamine + Water + Hydrogenobyrinate => 2 ADP + 2 L-glutamate + proton + Hydrogenobyrinate a,c diamide + Diphosphate | cytoplasm | 6.3.5.9, 6.3.5.11 | 1128951.3.1628_27.peg | -
alpha-ribazole 5-phosphate phosphatase | N1-(5-Phospho-alpha-D-ribosyl)-5,6-dimethylbenzimidazole + Water => hydrogenphosphate + N1-(alpha-D-ribosyl)-5,6-dimethylbenzimidazole | cytoplasm | 3.1.3.- | KPNIH17_RS24900 | -

Genes: 1128951.3.1611_35.peg, WP_002898593.1, 1128951.3.3637.peg, 1128951.3.1627_33.peg, 1128951.3.1612.peg, KPNIH17_RS19640, WP_002912697.1, KPNIH17_RS18795, WP_002888368.1, 1128951.3.2259_37.peg, KPNIH17_RS07365, KPNIH17_RS17510, 1128951.3.1620_9.peg, 1128951.3.1621_9.peg, 1128951.3.1625_13.peg, 1128951.3.1624_21.peg, 1128951.3.1619_15.peg, 1128951.3.1626_24.peg, KPNIH17_RS08605, 1128951.3.2059_30.peg, 1128951.3.4142_31.peg, 1128951.3.798_30.peg, 1128951.3.1628_27.peg, KPNIH17_RS19915, KPNIH17_RS17265, 1128951.3.1622.peg, 1128951.3.1617.peg, 1128951.3.1623_17.peg, KPNIH17_RS04995, KPNIH17_RS24900, 1128951.3.1618_3.peg, 1128951.3.1555_1_2.peg, 1128951.3.2104_1.peg, KPNIH17_RS19605, 1128951.3.2050.peg